Pathway: Sulfur cycle - Marinovum algicola
KEGG pathway malg01320
Organism: Marinovum algicola (Prokaryotes > Bacteria > Alphaproteobacteria > Marinovum)
Genes are placed on KEGG's reference pathway by orthology. The organism may not use every step.
Class: Pathway map

Sulfur is one of the six most common chemical elements CHNOPS that constitute living organisms. This map shows a biogeochemical cycle of sulfur compounds and how different microorganisms are responsible for chemical transformations under different environments including atmospheric, hydrospheric and lithospheric environments. Details of chemical reactions and responsible enzymes are shown in map00920 for Sulfur metabolism. Here chemical transformations are represented by KEGG modules, including sulfur reduction from elemental sulfur to hydrogen sulfide by sulfur-reducing bacteria and archaea, sulfide oxidation from hydrogen sulfide to elemental sulfur by sulfur-oxidizing phototrophs, sulfur oxidataion from thiosulfate to sulfate by sulfur-oxidizing chemotrophs, dissimilatory sulfate reduction by sulfate-reducing bacteria and archaea, and assimilatory sulfate reduction by both prokaryotes and eukaryotes excluding animals.

## Reactions
Sulfate => Adenylyl sulfate. ATP + Sulfate <=> Diphosphate + Adenylyl sulfate (R00529, EC 2.7.7.4). Catalysed by sulfate adenylyltransferase: MALG_02854.
3'-Phosphoadenylyl sulfate => Sulfite. Thioredoxin + 3'-Phosphoadenylyl sulfate <=> Thioredoxin disulfide + Sulfite + Adenosine 3',5'-bisphosphate (R02021, EC 1.8.4.8). Catalysed by phosphoadenosine phosphosulfate reductase: MALG_02295.
Sulfite => Hydrogen sulfide. Hydrogen sulfide + 3 NADP+ + 3 H2O <=> Sulfite + 3 NADPH + 3 H+ (R00858, EC 1.8.1.2). Catalysed by sulfite reductase (NADPH) hemoprotein beta-component: MALG_02296.
Thiosulfate => Sulfate. Thiosulfate + 5 H2O + 8 Ferricytochrome c <=> 2 Sulfate + 8 Ferrocytochrome c + 10 H+ (R10151). Catalysed by L-cysteine S-thiosulfotransferase: MALG_03483; L-cysteine S-thiosulfotransferase: MALG_03486; S-sulfosulfanyl-L-cysteine sulfohydrolase: MALG_03482; sulfane dehydrogenase subunit SoxC: MALG_03481; sulfur-oxidizing protein SoxY: MALG_03485; sulfur-oxidizing protein SoxZ: MALG_03484; S-disulfanyl-L-cysteine oxidoreductase SoxD: MALG_03480.
Hydrogen sulfide => Sulfur. Hydrogen sulfide + 2 Ferricytochrome c <=> Sulfur + 2 Ferrocytochrome c + 2 H+ (R09499, EC 1.8.2.3). Catalysed by sulfide dehydrogenase [flavocytochrome c] flavoprotein chain: MALG_03478.
Hydrogen sulfide => L-Cysteine. O-Acetyl-L-serine + Hydrogen sulfide <=> L-Cysteine + Acetate (R00897, EC 2.5.1.47). Catalysed by cysteine synthase: MALG_01848.
Links S,S-Dimethyl-beta-propiothetin and Acrylic acid + Dimethyl sulfide. S,S-Dimethyl-beta-propiothetin <=> Dimethyl sulfide + Acrylic acid (R02574, EC 4.4.1.3). Catalysed by dimethylpropiothetin dethiomethylase: MALG_02013.

## Modules complete in this genome
Cysteine biosynthesis, serine => cysteine (M00021)
Sulfur oxidation, SOX system, thiosulfate => sulfate (M00595)
